De Novo Triacylglycerol Biosynthesis TG(18:0/22:5(7Z,10Z,13Z,16Z,19Z)/24:0) (SMP0090110, PW091130)

Organism: Rattus norvegicus
Category: Metabolic

Description:
A triglyceride (TG, triacylglycerol, TAG, or triacylglyceride) is an ester derived from glycerol and three fatty acids. Triglycerides are the main constituents of body fat in humans and other animals, as well as vegetable fat. They are also present in the blood to enable the bidirectional transference of adipose fat and blood glucose from the liver, and are a major component of human skin oils (Wikipedia). De novo biosynthesis of triglycerides is also known as the phosphatidic acid pathway, and it is mainly associated with the liver and adipose tissue. All membrane-localized enzymes are coloured dark green in the image. First, dihydroxyacetone phosphate (or glycerone phosphate) from glycolysis is used by the cytosolic enzyme glycerol-3-phosphate dehydrogenase [NAD(+)] to synthesize sn-glycerol 3-phosphate. Second, the mitochondrial outer membrane enzyme glycerol-3-phosphate acyltransferase esterifies an acyl-group to the sn-1 position of sn-glycerol 3-phosphate to form 1-acyl-sn-glycerol 3-phosphate (lysophosphatidic acid or LPA). The next three steps are localized to the endoplasmic reticulum membrane. The enzyme 1-acyl-sn-glycerol-3-phosphate acyltransferase converts LPA into phosphatidic acid (1,2-diacyl-sn-glycerol 3-phosphate) by esterifying an acyl-group to the sn-2 position of the glycerol backbone. Next, magnesium-dependent phosphatidate phosphatase catalyzes the conversion of phosphatidic acid into diacylglycerol. Last, the enzyme diacylglycerol O-acyltransferase synthesizes triacylglycerol from diacylglycerol and a fatty acyl-CoA.

Reactions and transport:
1. NADH + Dihydroxyacetone phosphate + Hydrogen Ion => NAD + Glycerol 3-phosphate; catalysed by Glycerol-3-phosphate dehydrogenase [NAD(+)], cytoplasmic (Gpd1l)
2. Stearoyl-CoA + Glycerol 3-phosphate => Coenzyme A + LPA(18:0/0:0); catalysed by Glycerol-3-phosphate acyltransferase 2, mitochondrial (Gpat2)
3. Transport: LPA(18:0/0:0) [Mitochondrial Outer Membrane] => LPA(18:0/0:0) [Endoplasmic Reticulum Membrane]
4. Clupanodonoyl-CoA + LPA(18:0/0:0) => Coenzyme A + PA(18:0/22:5(7Z,10Z,13Z,16Z,19Z)); catalysed by 1-acylglycerol-3-phosphate O-acyltransferase 1
5. PA(18:0/22:5(7Z,10Z,13Z,16Z,19Z)) + Water => Phosphate + DG(18:0/22:5(7Z,10Z,13Z,16Z,19Z)/0:0); catalysed by Lipin 2
6. Tetracosanoyl-CoA + DG(18:0/22:5(7Z,10Z,13Z,16Z,19Z)/0:0) => Coenzyme A + TG(18:0/22:5(7Z,10Z,13Z,16Z,19Z)/24:0); catalysed by Diacylglycerol O-acyltransferase (Dgat1)

Linked pathways:
Glycolysis via Dihydroxyacetone phosphate

Proteins:
Glycerol-3-phosphate dehydrogenase [NAD(+)] (Gpd1l, D3ZAP9); Glycerol-3-phosphate acyltransferase 2, mitochondrial (Gpat2, D3ZI76); 1-acylglycerol-3-phosphate O-acyltransferase 1; Lipin 2; Diacylglycerol O-acyltransferase 1 (Dgat1, Q9ERM3)

Metabolites:
Clupanodonoyl-CoA; Coenzyme A; DG(18:0/22:5(7Z,10Z,13Z,16Z,19Z)/0:0); Dihydroxyacetone phosphate; Glycerol 3-phosphate; Hydrogen Ion; LPA(18:0/0:0); NAD; NADH; PA(18:0/22:5(7Z,10Z,13Z,16Z,19Z)); Phosphate; Stearoyl-CoA; TG(18:0/22:5(7Z,10Z,13Z,16Z,19Z)/24:0); Tetracosanoyl-CoA; Water